Propanoate metabolism in Bifidobacterium minimum
Subsystem of 1693.0 (lanl/friendlyNets), a genome-scale metabolic model of Bifidobacterium minimum. It holds 3 reactions and 4 genes.
The model file names no subsystems; reactions are grouped by the subsystem or pathway that their identifiers have in BiGG, VMH, KEGG or MetaCyc, so a group may be only a fragment of its pathway.

1. propanoyl-CoA:formate C-propanoyltransferase (rxn04794_c0), EC 2.3.1.-, 2.3.1.54
   CoA + 2-Oxobutyrate ⇌ Formate + Propionyl-CoA  (cytosol)
   Genes: KFI72035.1

2. propanoyl-CoA:phosphate propanoyltransferase (rxn00670_c0), EC 2.3.1.-, 2.3.1.222, 2.3.1.8
   Phosphate + Propionyl-CoA ⇌ Propionyl phosphate + CoA  (cytosol)
   Genes: KFI72730.1

3. Propane-1,3-diol:NAD+ 1-oxidoreductase (rxn01710_c0), EC 1.1.1.1, 1.1.1.202
   Propanal + NADH + H+ ⇌ Optal + NAD  (cytosol)
   Genes: KFI72224.1 or KFI72225.1

Genes: KFI72035.1, KFI72730.1, KFI72224.1, KFI72225.1